phosphatidylcholine acyl editing in Hyphomicrobium nitrativorans
Subsystem of Hyphomicrobium-nitrativorans (paromita98/RECONSTRUCTION-OF-GENOME-SCALE-METABOLIC-MODEL), a genome-scale metabolic model of Hyphomicrobium nitrativorans. It holds 33 reactions and 1 gene.

reaction | equation | compartment | EC | gene rule | PMID
rxn00873_c0: Butanoate:CoA ligase (AMP-forming) | ATP + CoA + Butyrate => H+ + AMP + PPi + Butyryl-CoA | cytosol | 6.2.1.3 | NC_022997_1_2398659_2400329 | -
rxn00947_c0: Palmitate:CoA ligase (AMP-forming) | ATP + CoA + Palmitate => H+ + AMP + PPi + Palmitoyl-CoA | cytosol | 6.2.1.3 | NC_022997_1_2398659_2400329 | -
rxn05247_c0: FACOAL140(ISO) | ATP + CoA + fa1 => AMP + PPi + fa1coa | cytosol | 6.2.1.3 | NC_022997_1_2398659_2400329 | -
rxn05248_c0: FACOAL150(anteiso) | ATP + CoA + fa4 => AMP + PPi + fa4coa | cytosol | 6.2.1.3 | NC_022997_1_2398659_2400329 | -
rxn05249_c0: FACOAL150(ISO) | ATP + CoA + fa3 => AMP + PPi + fa3coa | cytosol | 6.2.1.3 | NC_022997_1_2398659_2400329 | -
rxn05250_c0: FACOAL160(ISO) | ATP + CoA + fa6 => AMP + PPi + fa6coa | cytosol | 6.2.1.3 | NC_022997_1_2398659_2400329 | -
rxn05251_c0: FACOAL170(anteiso) | ATP + CoA + fa12 => AMP + PPi + fa12coa | cytosol | 6.2.1.3 | NC_022997_1_2398659_2400329 | -
rxn05252_c0: FACOAL170(ISO) | ATP + CoA + fa11 => AMP + PPi + fa11coa | cytosol | 6.2.1.3 | NC_022997_1_2398659_2400329 | -
rxn05736_c0: acyl-coenzyme A ligase | ATP + CoA + Myristic acid => H+ + AMP + PPi + Myristoyl-CoA | cytosol | 6.2.1.3 | NC_022997_1_2398659_2400329 | -
rxn08448_c0: fatty-acid-CoA ligase (decanoate transport via vectoral Co-A coupling) | ATP [cytosol] + CoA [cytosol] + H+ [extracellular space] + Decanoate [extracellular space] => 2 H+ [cytosol] + AMP [cytosol] + PPi [cytosol] + Decanoyl-CoA [cytosol] | several | 6.2.1.3 | NC_022997_1_2398659_2400329 | -
rxn08449_c0: fatty-acid-CoA ligase (dodecanoate transport via vectoral Co-A coupling) | ATP [cytosol] + CoA [cytosol] + H+ [extracellular space] + ddca [extracellular space] => 2 H+ [cytosol] + AMP [cytosol] + PPi [cytosol] + Lauroyl-CoA [cytosol] | several | 6.2.1.3 | NC_022997_1_2398659_2400329 | -
rxn08450_c0: fatty-acid-CoA ligase (tetradecanoate transport via vectoral Co-A coupling) | ATP [cytosol] + CoA [cytosol] + H+ [extracellular space] + Myristic acid [extracellular space] => 2 H+ [cytosol] + AMP [cytosol] + PPi [cytosol] + Myristoyl-CoA [cytosol] | several | 6.2.1.3 | NC_022997_1_2398659_2400329 | -
rxn08451_c0: fatty-acid-CoA ligase (tetradecenoate transport via vectoral Co-A coupling) | ATP [cytosol] + CoA [cytosol] + H+ [extracellular space] + tetradecenoate [extracellular space] => H+ [cytosol] + AMP [cytosol] + PPi [cytosol] + Tetradecenoyl-CoA [cytosol] | several | 6.2.1.3 | NC_022997_1_2398659_2400329 | -
rxn08452_c0: fatty-acid-CoA ligase (hexadecanoate transport via vectoral Co-A coupling) | ATP [cytosol] + CoA [cytosol] + H+ [extracellular space] + Palmitate [extracellular space] => 2 H+ [cytosol] + AMP [cytosol] + PPi [cytosol] + Palmitoyl-CoA [cytosol] | several | 6.2.1.3 | NC_022997_1_2398659_2400329 | -
rxn08453_c0: fatty-acid-CoA ligase (hexadecenoate transport via vectoral Co-A coupling) | ATP [cytosol] + CoA [cytosol] + H+ [extracellular space] + hexadecenoate [extracellular space] => H+ [cytosol] + AMP [cytosol] + PPi [cytosol] + Hexadecenoyl-CoA [cytosol] | several | 6.2.1.3 | NC_022997_1_2398659_2400329 | -
rxn08454_c0: fatty-acid-CoA ligase (octadecanoate transport via vectoral Co-A coupling) | ATP [cytosol] + CoA [cytosol] + H+ [extracellular space] + ocdca [extracellular space] => 2 H+ [cytosol] + AMP [cytosol] + PPi [cytosol] + strcoa [cytosol] | several | 6.2.1.3 | NC_022997_1_2398659_2400329 | -
rxn08455_c0: fatty-acid-CoA ligase (octadecenoate transport via vectoral Co-A coupling) | ATP [cytosol] + CoA [cytosol] + H+ [extracellular space] + octadecenoate [extracellular space] => H+ [cytosol] + AMP [cytosol] + PPi [cytosol] + Octadecenoyl-CoA [cytosol] | several | 6.2.1.3 | NC_022997_1_2398659_2400329 | -
rxn08456_c0: fatty-acid-CoA ligase (hexanoate transport via vectoral Co-A coupling) | ATP [cytosol] + CoA [cytosol] + H+ [extracellular space] + Hexanoate [extracellular space] => 2 H+ [cytosol] + AMP [cytosol] + PPi [cytosol] + Hexanoyl-CoA [cytosol] | several | 6.2.1.3 | NC_022997_1_2398659_2400329 | -
rxn08457_c0: fatty-acid-CoA ligase (octanoate transport via vectoral Co-A coupling) | ATP [cytosol] + CoA [cytosol] + H+ [extracellular space] + octanoate [extracellular space] => 2 H+ [cytosol] + AMP [cytosol] + PPi [cytosol] + Octanoyl-CoA [cytosol] | several | 6.2.1.3 | NC_022997_1_2398659_2400329 | -
rxn09444_c0: octanoyl-CoA ligase | ATP + CoA + octanoate => H+ + AMP + PPi + Octanoyl-CoA | cytosol | 6.2.1.3 | NC_022997_1_2398659_2400329 | -
rxn09447_c0: fatty-acid--CoA ligase (octadecynoate) | ATP + CoA + octadecynoate => AMP + PPi + Octadecynoyl-CoA | cytosol | 6.2.1.3 | NC_022997_1_2398659_2400329 | -
rxn09449_c0: acyl-coenzyme A ligase | ATP + CoA + ocdca => H+ + AMP + PPi + strcoa | cytosol | 6.2.1.3 | NC_022997_1_2398659_2400329 | -
rxn09452_c0: acyl-coenzyme A ligase | ATP + CoA + ddca => H+ + AMP + PPi + Lauroyl-CoA | cytosol | 6.2.1.3 | NC_022997_1_2398659_2400329 | -
rxn09453_c0: fatty-acid--CoA ligase (decanoate), peroxisomal | ATP + CoA + Decanoate => H+ + AMP + PPi + Decanoyl-CoA | cytosol | 6.2.1.3 | NC_022997_1_2398659_2400329 | -
rxn10019_c0: fatty-acid--CoA ligase (Iso-C16:1) | ATP + CoA + Fatty acid (Iso-C16:1) <=> H+ + AMP + PPi + Iso-C16:1 CoA | cytosol | 6.2.1.3 | NC_022997_1_2398659_2400329 | -
rxn10020_c0: fatty-acid--CoA ligase (anteiso-C17:1) | ATP + CoA + Fatty acid (Anteiso-C17:1) <=> H+ + AMP + PPi + Anteiso-C17:1 CoA | cytosol | 6.2.1.3 | NC_022997_1_2398659_2400329 | -
rxn10021_c0: fatty-acid--CoA ligase (Iso-C17:1) | ATP + CoA + Fatty acid (Iso-C17:1) <=> H+ + AMP + PPi + Iso-C17:1 CoA | cytosol | 6.2.1.3 | NC_022997_1_2398659_2400329 | -
rxn10404_c0: fatty-acid--CoA ligase (Iso-C14:0) | ATP + CoA + fa1 => AMP + PPi + Iso-C14:0 CoA | cytosol | 6.2.1.3 | NC_022997_1_2398659_2400329 | -
rxn10405_c0: fatty-acid--CoA ligase (anteiso-C15:0) | ATP + CoA + fa4 => AMP + PPi + Anteiso-C15:0 CoA | cytosol | 6.2.1.3 | NC_022997_1_2398659_2400329 | -
rxn10406_c0: fatty-acid--CoA ligase (Iso-C15:0) | ATP + CoA + fa3 => AMP + PPi + Iso-C15:0 CoA | cytosol | 6.2.1.3 | NC_022997_1_2398659_2400329 | -
rxn10407_c0: fatty-acid--CoA ligase (Iso-C16:0) | ATP + CoA + fa6 => AMP + PPi + Iso-C16:0 CoA | cytosol | 6.2.1.3 | NC_022997_1_2398659_2400329 | -
rxn10409_c0: fatty-acid--CoA ligase (Iso-C17:0) | ATP + CoA + fa11 => AMP + PPi + Iso-C17:0 CoA | cytosol | 6.2.1.3 | NC_022997_1_2398659_2400329 | -
rxn12282_c0: acyl coa transferase (c18:1(c9)) | ATP + CoA + Oleate => H+ + AMP + PPi + cis-octadec-9-enoyl-coa | cytosol | 6.2.1.3 | NC_022997_1_2398659_2400329 | -